One subsystem of Model Exported from COBRA Toolbox (emilpaulitz/PCM), a genome-scale metabolic model of an organism or community that the file does not name: 8 reactions and 2 genes.

1. 2-oxoglutarate:NAD+ 2-oxidoreductase (CoA-succinylating);, EC 1.2.1.105
   alpha-Ketoglutarate, 2-Oxoglutarate + CoA + NAD+ + 0.447034 prot_standard -> NADH + Succinyl-CoA + CO2, carbon dioxide  (chloroplast)
   Rhea 27786, 27787; KEGG R08549; MetaNetX MNXR190634
   Note: Evidence and GPR from Uniprot or BRENDA

2. (S)-malate:NAD+ oxidoreductase, EC 1.1.1.37
   Malate + NAD+ + 0.00206286 prot_G00735 -> NADH + Oxaloacetate + H+, proton  (chloroplast)
   Genes: ATTanz_1_3G43450
   Rhea 21432, 21433; KEGG R00342; MetaNetX MNXR101439

3. (S)-malate:NAD+ oxidoreductase (reversible), EC 1.1.1.37
   NADH + Oxaloacetate + H+, proton + 0.0021426 prot_G00735 -> Malate + NAD+  (chloroplast)
   Genes: ATTanz_1_3G43450
   Rhea 21432, 21433; KEGG R00342; MetaNetX MNXR101439

4. (S)-malate hydro-lyase (fumarate-forming), EC 4.2.1.2
   Malate + 0.447034 prot_standard -> H2O, water + Fumarate  (chloroplast)
   Rhea 12460, 12461; KEGG R01082; MetaNetX MNXR99705
   Note: Imported from aragem model, gpr from Uniprot

5. acetyl-CoA:oxaloacetate C-acetyltransferase (thioester-hydrolysing), EC 2.3.3.1, 2.3.3.3, 2.3.3.5, 2.3.3.16
   H2O, water + [FA0705] CoA 2:0 [Acetyl coenzyme A] + Oxaloacetate + 0.447034 prot_standard -> H+, proton + Citrate + CoA  (chloroplast)
   Rhea 16845, 16846; KEGG R00351; MetaNetX MNXR190844

6. citrate hydro-lyase (cis-aconitate-forming), EC 4.2.1.3
   Citrate + 4.73056 prot_G00540 -> H2O, water + cis-Aconitate  (chloroplast)
   Genes: ATTanz_1_2G13900
   Rhea 10228, 10229; KEGG R01325; MetaNetX MNXR154367

7. (S)-malate hydro-lyase (fumarate-forming) (reversible), EC 4.2.1.2
   H2O, water + Fumarate + 0.447034 prot_standard -> Malate  (chloroplast)
   Rhea 12460, 12461; KEGG R01082; MetaNetX MNXR99705
   Note: Imported from aragem model, gpr from Uniprot

8. citrate hydro-lyase (cis-aconitate-forming) (reversible), EC 4.2.1.3
   H2O, water + cis-Aconitate + 4.82153 prot_G00540 -> Citrate  (chloroplast)
   Genes: ATTanz_1_2G13900
   Rhea 10228, 10229; KEGG R01325; MetaNetX MNXR154367

Subsystem: MetaCyc:TCA cycle II (plants and fungi)